Cardiolipin Biosynthesis CL(a-13:0/i-21:0/i-13:0/i-24:0) (SMP0048297, PW049203)

Organism: Homo sapiens
Category: Disease

Description
Cardiolipin (CL) is an important component of the inner mitochondrial membrane where it constitutes about 20% of the total lipid composition. It is essential for the optimal function of numerous enzymes that are involved in mitochondrial energy metabolism. (Wikipedia) Cardiolipin biosynthesis occurs mainly in the mitochondria, but there also exists an alternative synthesis route for CDP-diacylglycerol that takes place in the endoplasmic reticulum. This second route may supplement this pathway. All membrane-localized enzymes are coloured dark green in the image. First, dihydroxyacetone phosphate (or glycerone phosphate) from glycolysis is used by the cytosolic enzyme glycerol-3-phosphate dehydrogenase [NAD(+)] to synthesize sn-glycerol 3-phosphate. Second, the mitochondrial outer membrane enzyme glycerol-3-phosphate acyltransferase esterifies an acyl-group to the sn-1 position of sn-glycerol 3-phosphate to form 1-acyl-sn-glycerol 3-phosphate (lysophosphatidic acid or LPA). Third, the enzyme 1-acyl-sn-glycerol-3-phosphate acyltransferase converts LPA into phosphatidic acid (PA or 1,2-diacyl-sn-glycerol 3-phosphate) by esterifying an acyl-group to the sn-2 position of the glycerol backbone. PA is then transferred to the inner mitochondrial membrane to continue cardiolipin synthesis. Fourth, magnesium-dependent phosphatidate cytidylyltransferase catalyzes the conversion of PA into CDP-diacylglycerol. Fifth, CDP-diacylglycerol--glycerol-3-phosphate 3-phosphatidyltransferase synthesizes phosphatidylglycerophosphate (PGP). Sixth, phosphatidylglycerophosphatase and protein-tyrosine phosphatase dephosphorylates PGP to form phosphatidylglycerol (PG). Last, cardiolipin synthase catalyzes the synthesis of cardiolipin by transferring a phosphatidyl group from a second CDP-diacylglycerol to PG. It requires a divalent metal cation cofactor. Newly synthesized cardiolipins undergo remodeling, a process carried out by the enzyme tafazzin. A mutated tafazzin gene disrupts this post-synthetic remodeling and causes Barth syndrome (BTHS), an X-linked human disease (PMID: 16973164). BTHS patients seem to lack acyl specificity and consequently, many potential cardiolipin species can exist (PMID: 16226238).

Steps
1. NADH + Dihydroxyacetone phosphate + Hydrogen Ion => NAD + Glycerol 3-phosphate; catalyst: Glycerol-3-phosphate dehydrogenase [NAD(+)], cytoplasmic (GPD1)
2. Anteisotridecanoyl-CoA + Glycerol 3-phosphate => Coenzyme A + LPA(a-13:0/0:0); catalyst: Glycerol-3-phosphate acyltransferase 1, mitochondrial (GPAM)
3. Isoheneicosanoyl-CoA + LPA(a-13:0/0:0) => Coenzyme A + PA(a-13:0/i-21:0); catalyst: 1-acyl-sn-glycerol-3-phosphate acyltransferase epsilon (AGPAT5)
4. Cytidine triphosphate + PA(a-13:0/i-21:0) => CDP-DG(a-13:0/i-21:0) + Pyrophosphate; catalyst: Phosphatidate cytidylyltransferase 2 (CDS2); EC 2.7.7.41
5. CDP-DG(a-13:0/i-21:0) + Glycerol 3-phosphate => Cytidine monophosphate + PGP(a-13:0/i-21:0); catalyst: CDP-diacylglycerol--glycerol-3-phosphate 3-phosphatidyltransferase, mitochondrial (PGS1); EC 2.7.8.5
6. PGP(a-13:0/i-21:0) + Water => PG(a-13:0/i-21:0) + Phosphate; catalyst: Phosphatidylglycerophosphatase and protein-tyrosine phosphatase 1 (PTPMT1)
7. PG(a-13:0/i-21:0) + CDP-DG(i-13:0/i-24:0) => CL(a-13:0/i-21:0/i-13:0/i-24:0) + Cytidine monophosphate; catalyst: Cardiolipin synthase (CRLS1)

Linked pathways
Glycolysis via Dihydroxyacetone phosphate

Proteins
Phosphatidate cytidylyltransferase 2 (CDS2, O95674); Cardiolipin synthase (CRLS1, Q9UJA2); CDP-diacylglycerol--glycerol-3-phosphate 3-phosphatidyltransferase, mitochondrial (PGS1, Q32NB8); Glycerol-3-phosphate acyltransferase 1, mitochondrial (GPAM, Q9HCL2); Glycerol-3-phosphate dehydrogenase [NAD(+)], cytoplasmic (GPD1, P21695); Phosphatidylglycerophosphatase and protein-tyrosine phosphatase 1 (PTPMT1, Q8WUK0); 1-acyl-sn-glycerol-3-phosphate acyltransferase epsilon (AGPAT5, Q9NUQ2)

Metabolites
Anteisotridecanoyl-CoA; CDP-DG(a-13:0/i-21:0); CDP-DG(i-13:0/i-24:0); CL(a-13:0/i-21:0/i-13:0/i-24:0); Coenzyme A; Cytidine monophosphate; Cytidine triphosphate; Dihydroxyacetone phosphate; Glycerol 3-phosphate; Hydrogen Ion; Isoheneicosanoyl-CoA; LPA(a-13:0/0:0); NAD; NADH; PA(a-13:0/i-21:0); PG(a-13:0/i-21:0); PGP(a-13:0/i-21:0); Phosphate; Pyrophosphate; Water

References
PMID 16678169, PMID 21173190, PMID 22409430, PMID 18238778, PMID 16460752, PMID 24549054, PMID 7772607, PMID 14702039, PMID 17974005